AGORA2 Enterococcus faecalis 7430821 4: Reactions with no subsystem
Organism: Enterococcus faecalis 7430821 4
11 reactions and 10 genes.

reaction | equation | compartment | EC | gene rule | PMID
ATP synthase (four protons for one ATP) | ADP [cytosol] + 4 H+ [extracellular space] + phosphate [cytosol] -> ATP [cytosol] + H2O [cytosol] + 3 H+ [cytosol] | several | 3.6.3.14 | QAA_RS04410 and unknown gene and QAA_RS04430 and QAA_RS04425 and unknown genes and QAA_RS04415 and QAA_RS04420 and unknown gene | -
cytochrome oxidase bd (ubiquinol-8: 2 protons) | 2 H+ [cytosol] + 0.5 O2 [cytosol] + Ubiquinol-8 [cytosol] -> H2O [cytosol] + 2 H+ [extracellular space] + Ubiquinone-8 [cytosol] | several | 1.10.3.14 | 1151208.3.599.peg or 1151208.3.600_19.peg | -
frdo | Reduced ferredoxin + NADP+ -> Oxidized ferredoxin + H+ + NADPH | cytosol | 1.18.1.2 | - | -
hydrogenase (ubiquinone-8: 2 protons) | Hydrogen [cytosol] + 2 H+ [cytosol] + Ubiquinone-8 [cytosol] -> 2 H+ [extracellular space] + Ubiquinol-8 [cytosol] | several | 1.12.99.6 | unknown genes and QAA_RS06405 and unknown gene | -
NADH dehydrogenase (ubiquinone-8 ) | H+ + NADH + Ubiquinone-8 -> NAD+ + Ubiquinol-8 | cytosol | 1.6.5.3 | QAA_RS06435 or QAA_RS16885 | -
cytochrome oxidase bd (menaquinol-8: 2 protons) | 2 H+ [cytosol] + Menaquinol 8 [cytosol] + 0.5 O2 [cytosol] -> H2O [cytosol] + 2 H+ [extracellular space] + Menaquinone 8 [cytosol] | several | 1.10.3.12 | 1151208.3.599.peg or 1151208.3.600_19.peg | -
NADH dehydrogenase (menaquinone-8 & 0 protons) | H+ + Menaquinone 8 + NADH -> Menaquinol 8 + NAD+ | cytosol | 1.6.5.3 | QAA_RS16885 or QAA_RS06435 | -
Trimethylamine N-oxide reductase (menaquinol 8) | H+ + Menaquinol 8 + Trimethylamine N-oxide -> H2O + Menaquinone 8 + trimethylamine | cytosol | 1.6.6.9 | - | -
bio1 | 0.0079397 10-Formyltetrahydrofolate + 0.0079397 2-Demethylmenaquinone 8 + 0.0079397 5-Methyltetrahydrofolate + 0.0079397 acyl carrier protein + 0.0018061 Peptidoglycan polymer (n subunits) + 0.0079397 Adenosylcobalamin + 0.0018061 Anteisoheptadecanoyllipoteichoic acid (n=24), linked, unsubstituted + 0.0018061 Anteisoheptadecanoyllipoteichoic acid (n=24), linked, N-acetyl-D-glucosamine + 0.0018061 Anteisoheptadecanoyllipoteichoic acid (n=24), linked, D-alanine substituted + 0.0018061 Anteisoheptadecanoyllipoteichoic acid (n=24), linked, glucose substituted + 0.26756 L-alanine + 0.0079397 S-Adenosyl-L-methionine + 0.1934 L-arginine + 0.14833 L-asparagine + 0.14833 L-aspartate + 41.2914 ATP + 0.0079397 calcium(2+) + 0.0079397 Chloride + 0.0085871 cardiolipin (tetraoctadecanoyl, n-C18:0) + 0.0085871 cardiolipin (14-methyl-hexadecanoyl, anteiso-C17) + 0.0085871 cardiolipin (15-methyl-hexadecanoyl, iso-C17) + 0.0079397 CoA + 0.0079397 Co2+ + 0.026124 CTP + 0.0079397 Cu2+ + 0.056954 L-cysteine + 0.016744 dATP + 0.010133 dCTP + 0.010133 dGTP + DNA replication + 0.016744 dTTP + 0.0079397 FAD + 0.0079397 Fe2+ + 0.0079397 Fe3+ + 0.261 L-glutamine + 0.261 L-glutamate + 0.40933 Glycine + 0.0018061 glycerol teichoic acid (n=45), linked, unsubstituted + 0.0018061 glycerol teichoic acid (n=45), linked, D-ala substituted + 0.0018061 glycerol teichoic acid (n=45), linked, glucose substituted + 0.0079397 Reduced glutathione + 0.042403 GTP + 41.257 H+ + 0.081948 L-histidine + 0.0018061 Isoheptadecanoyllipoteichoic acid (n=24), linked, unsubstituted + 0.0018061 Isoheptadecanoyllipoteichoic acid (n=24), linked, N-acetyl-D-glucosamine + 0.0018061 Isoheptadecanoyllipoteichoic acid (n=24), linked, D-alanine substituted + 0.0018061 Isoheptadecanoyllipoteichoic acid (n=24), linked, glucose substituted + 0.27043 L-isoleucine + 0.0079397 potassium + 0.34746 L-leucine + 0.3237 L-lysine + 0.1135 L-methionine + 0.0079397 magnesium + 0.0079397 Mn2+ + 0.0079397 Menaquinone 8 + 0.0079397 NAD+ + 0.0079397 NADP+ + 0.0085871 phosphatidylethanolamine (dioctadecanoyl, n-C18:0) + 0.0085871 Phosphatidylethanolamine (14-methyl-hexadecanoyl, anteiso-C17) + 0.0085871 Phosphatidylethanolamine (15-methyl-hexadecanoyl, iso-C17) + 0.0085871 Phosphatidylglycerol (dioctadecanoyl, n-C18:0) + 0.0085871 Phosphatidylglycerol (14-methyl-hexadecanoyl, anteiso-C17) + 0.0085871 Phosphatidylglycerol (15-methyl-hexadecanoyl, iso-C17) + 0.17619 L-phenylalanine + 0.0079397 Protoheme + 0.16103 L-proline + Protein biosynthesis + 0.0079397 Putrescine + 0.0079397 Pyridoxal 5-phosphate + 0.0079397 Ubiquinone-8 + 0.0079397 Riboflavin + RNA transcription + 0.21675 L-serine + 0.0079397 Siroheme + 0.0079397 sulfate + 0.0079397 Spermidine + 0.0018061 Stearoyllipoteichoic acid (n=24), linked, unsubstituted + 0.0018061 Stearoyllipoteichoic acid (n=24), linked, N-acetyl-D-glucosamine + 0.0018061 Stearoyllipoteichoic acid (n=24), linked, D-alanine substituted + 0.0018061 Stearoyllipoteichoic acid (n=24), linked, glucose substituted + 0.0018061 minor teichoic acid (acetylgalactosamine glucose phosphate, n=30) + 0.0079397 5,6,7,8-Tetrahydrofolate + 0.0079397 Thiamine diphosphate + 0.18684 L-threonine + 0.054496 L-tryptophan + 0.11104 L-tyrosine + 0.0018061 Undecaprenyl diphosphate + 0.028225 UTP + 0.30772 L-valine + 0.0079397 Zinc -> 0.0072242 Peptidoglycan polymer (n-1 subunits) + 41.257 ADP + 0.0079397 apoprotein + Produced biomass + 0.0079397 Cobinamide + 0.0079397 5,6-Dimethylbenzimidazole + 45.354 H2O + 41.2491 phosphate + 0.1849 Diphosphate | cytosol | - | - | -
NADH dehydrogenase (demethylmenaquinone-8 & 0 protons) | 2-Demethylmenaquinone 8 + H+ + NADH -> 2-Demethylmenaquinol 8 + NAD+ | cytosol | 1.6.5.3 | QAA_RS16885 or QAA_RS06435 | -
Trimethylamine N-oxide reductase (demethylmenaquinol 8) | 2-Demethylmenaquinol 8 + H+ + Trimethylamine N-oxide -> 2-Demethylmenaquinone 8 + H2O + trimethylamine | cytosol | 1.6.6.9 | - | -